smallmodel (opencobra/cobratoolbox): Carnitine shuttle
Organism: an organism or community that the file does not name
58 reactions.
The model file names no subsystems; reactions are grouped by the subsystem or pathway that their identifiers have in BiGG, VMH, KEGG or MetaCyc, so a group may be only a fragment of its pathway.

1. Transport into the Mitochondria (Carnitine)
   Adrenyl carnitine [cytosol] <=> Adrenyl carnitine [mitochondrion]

2. Carnitine Transferase
   Coenzyme A + Adrenyl carnitine <=> Adrenyl coenzyme A + L-Carnitine  (mitochondrion)

3. Carnitine Transferase
   Coenzyme A + Arachidyl carnitine <=> L-Carnitine + Arachidyl coenzyme A  (mitochondrion)

4. C160 Transport into the Mitochondria, EC 2.3.1.21
   Coenzyme A + L-Palmitoylcarnitine <=> L-Carnitine + Palmitoyl-CoA (n-C16:0CoA)  (mitochondrion)

5. Transport of Hexadecenoyl Coenzyme A into Mitochondrial Matrix
   Coenzyme A + Hexadecenoyl carnitine <=> L-Carnitine + Hexadecenoyl-CoA (n-C16:1CoA)  (mitochondrion)

6. C161 Transport into the Mitochondria
   Coenzyme A + Trans-Hexadec-2-enoyl carnitine <=> L-Carnitine + Trans-Hexadec-2-enoyl-CoA  (mitochondrion)

7. Carnitine O-Stearoyl Transferase
   Coenzyme A + Stearoylcarnitine <=> L-Carnitine + Stearoyl-CoA (n-C18:0CoA)  (mitochondrion)

8. Transport of Octadecenoyl Coenzyme A into Mitochondrial Matrix
   Coenzyme A + Octadecenoyl carnitine <=> L-Carnitine + Octadecenoyl-CoA (n-C18:1CoA)  (mitochondrion)

9. Arachidonic Acid Transport into the Mitochondria
   Coenzyme A + C20:4 carnitine <=> L-Carnitine + C20:4-CoA  (mitochondrion)

10. C226 Transport into the Mitochondria
   Coenzyme A + Cervonyl carnitine <=> L-Carnitine + Cervonyl coenzyme A  (mitochondrion)

11. Carnitine Transferase
   Coenzyme A + Clupanodonyl carnitine <=> L-Carnitine + Clupanodonyl CoA  (mitochondrion)

12. Carnitine O-Aceyltransferase, Mitochondrial
   Coenzyme A + Propionyl-carnitine <=> Propanoyl-CoA + L-Carnitine  (mitochondrion)

13. Carnitine Transferase
   Coenzyme A + Docosa-4,7,10,13,16-pentaenoyl carnitine <=> L-Carnitine + Docosa-4,7,10,13,16-pentaenoyl coenzyme A  (mitochondrion)

14. Carnitine Transferase
   Coenzyme A + Dihomo-gamma-linolenyl carnitine <=> L-Carnitine + Dihomo-gamma-linolenyl coenzyme A  (mitochondrion)

15. 2, 6 Dimethylheptanoly Coenzyme A Carnitine Transferase
   Coenzyme A + 2,6 dimethylheptanoyl carnitine <=> L-Carnitine + 2,6 dimethylheptanoyl-CoA  (mitochondrion)

16. Carnitine Transferase
   Coenzyme A + Eicosatetranoyl carnitine <=> L-Carnitine + Eicosatetranoyl coenzyme A  (mitochondrion)

17. Carnitine Transferase
   Coenzyme A + Elaidic carnitine <=> L-Carnitine + Trans-Octadec-2-enoyl-CoA  (mitochondrion)

18. Heptadecanoate Transport into the Mitochondria
   Coenzyme A + Heptadecanoyl carnitine <=> L-Carnitine + Heptadecanoyl coa  (mitochondrion)

19. Carnitine Transferase
   Coenzyme A + Linoelaidyl carnitine <=> L-Carnitine + Linoelaidyl coenzyme A  (mitochondrion)

20. Carnitine Transferase
   Coenzyme A + Linoleyl carnitine <=> L-Carnitine + Linoleic coenzyme A  (mitochondrion)

21. Carnitine Transferase
   Coenzyme A + Alpha-linolenyl carnitine <=> L-Carnitine + Alpha-Linolenoyl-CoA  (mitochondrion)

22. Carnitine Transferase
   Coenzyme A + Gamma-linolenyl carnitine <=> L-Carnitine + Gamma-linolenoyl-CoA  (mitochondrion)

23. Pentadecanoate Transport into the Mitochondria
   Coenzyme A + Pendtadenoyl carnitine <=> L-Carnitine + Pentadecanoyl Coenzyme A  (mitochondrion)

24. R Group Transport into the Mitochondria
   Coenzyme A + Rtotal3crn c <=> L-Carnitine + Rtotal3coa c  (mitochondrion)

25. Carnitine Transferase
   Coenzyme A + Stearidonyl carnitine <=> L-Carnitine + Stearidonyl coenzyme A  (mitochondrion)

26. Carnitine Transferase
   Coenzyme A + Tetracosapentaenoyl carnitine <=> L-Carnitine + Tetracosapentaenoyl coenzyme A, n-3  (mitochondrion)

27. Carnitine Transferase
   Coenzyme A + Tetracosapentaenoyl carnitine <=> L-Carnitine + Tetracosapentaenoyl coenzyme A, n-6  (mitochondrion)

28. Carnitine Transferase
   Coenzyme A + Tetracosatetraenoyl carnitine <=> L-Carnitine + Tetracosatetraenoyl coenzyme A  (mitochondrion)

29. Carnitine Transferase
   Coenzyme A + Timnodonyl carnitine <=> L-Carnitine + Timnodonyl coenzyme A  (mitochondrion)

30. Carnitine Transferase
   Coenzyme A + Tetradecanoyl carnitine <=> L-Carnitine + Tetradecanoyl-CoA (n-C14:0CoA)  (mitochondrion)

31. Transport into the Mitochondria (Carnitine)
   Arachidyl carnitine [cytosol] <=> Arachidyl carnitine [mitochondrion]

32. C160 Transport into the Mitochondria
   L-Palmitoylcarnitine [cytosol] <=> L-Palmitoylcarnitine [mitochondrion]

33. C161 Transport into the Mitochondria
   Trans-Hexadec-2-enoyl carnitine [cytosol] <=> Trans-Hexadec-2-enoyl carnitine [mitochondrion]

34. C161 Transport into the Mitochondria
   Hexadecenoyl carnitine [cytosol] <=> Hexadecenoyl carnitine [mitochondrion]

35. C180 Transport into the Mitochondria
   Stearoylcarnitine [cytosol] <=> Stearoylcarnitine [mitochondrion]

36. C181 Transport into the Mitochondria
   Octadecenoyl carnitine [cytosol] <=> Octadecenoyl carnitine [mitochondrion]

37. C226 Transport into the Mitochondria
   Cervonyl carnitine [cytosol] <=> Cervonyl carnitine [mitochondrion]

38. Transport into the Mitochondria (Carnitine)
   Clupanodonyl carnitine [cytosol] <=> Clupanodonyl carnitine [mitochondrion]

39. Transport into the Mitochondria (Carnitine)
   Docosa-4,7,10,13,16-pentaenoyl carnitine [cytosol] <=> Docosa-4,7,10,13,16-pentaenoyl carnitine [mitochondrion]

40. Transport into the Mitochondria (Carnitine)
   Dihomo-gamma-linolenyl carnitine [cytosol] <=> Dihomo-gamma-linolenyl carnitine [mitochondrion]

41. Transport of 2, 6 Dimethylheptanoyl Carnitine, Mitochondrial
   2,6 dimethylheptanoyl carnitine [cytosol] <=> 2,6 dimethylheptanoyl carnitine [mitochondrion]

42. 4, 8 Dimethylnonanoyl Carnitine Transport, Mitochondrial
   4,8 dimethylnonanoyl carnitine [cytosol] <=> 4,8 dimethylnonanoyl carnitine [mitochondrion]

43. Transport of 8Z,11Z,14Z,17Z-Eicosatetraenoylcarnitine, Mitochondrial
   Eicosatetranoyl carnitine [cytosol] <=> Eicosatetranoyl carnitine [mitochondrion]

44. Transport of (9E)-Octadecenoylcarnitine, Mitochondrial
   Elaidic carnitine [cytosol] <=> Elaidic carnitine [mitochondrion]

45. Heptadecanoate Transport into the Mitochondria
   Heptadecanoyl carnitine [cytosol] <=> Heptadecanoyl carnitine [mitochondrion]

46. Transport into the Mitochondria (Carnitine)
   Linoelaidyl carnitine [cytosol] <=> Linoelaidyl carnitine [mitochondrion]

47. Transport into the Mitochondria (Carnitine)
   Linoleyl carnitine [cytosol] <=> Linoleyl carnitine [mitochondrion]

48. Transport into the Mitochondria (Carnitine)
   Alpha-linolenyl carnitine [cytosol] <=> Alpha-linolenyl carnitine [mitochondrion]

49. Transport into the Mitochondria (Carnitine)
   Gamma-linolenyl carnitine [cytosol] <=> Gamma-linolenyl carnitine [mitochondrion]

50. Transport into the Mitochondria from Cytosol (Carnitine)
   Propionyl-carnitine [cytosol] <=> Propionyl-carnitine [mitochondrion]

51. Pentadecanoate Transport into the Mitochondria
   Pendtadenoyl carnitine [cytosol] <=> Pendtadenoyl carnitine [mitochondrion]

52. R Group Transport into the Mitochondria
   Rtotal3crn c [cytosol] <=> Rtotal3crn c [mitochondrion]

53. Transport into the Mitochondria (Carnitine)
   Stearidonyl carnitine [cytosol] <=> Stearidonyl carnitine [mitochondrion]

54. Transport into the Mitochondria (Carnitine)
   Tetracosapentaenoyl carnitine [cytosol] <=> Tetracosapentaenoyl carnitine [mitochondrion]

55. Transport into the Mitochondria (Carnitine)
   Tetracosapentaenoyl carnitine [cytosol] <=> Tetracosapentaenoyl carnitine [mitochondrion]

56. Transport into the Mitochondria (Carnitine)
   Tetracosatetraenoyl carnitine [cytosol] <=> Tetracosatetraenoyl carnitine [mitochondrion]

57. Transport into the Mitochondria (Carnitine)
   Timnodonyl carnitine [cytosol] <=> Timnodonyl carnitine [mitochondrion]

58. Transport into the Mitochondria (Carnitine)
   Tetradecanoyl carnitine [cytosol] <=> Tetradecanoyl carnitine [mitochondrion]